Lipopolysaccharide biosynthesis in Bifidobacterium longum longum BBMN68
Subsystem of AGORA 1.03 Bifidobacterium longum longum BBMN68, a genome-scale metabolic model of Bifidobacterium longum longum BBMN68. It holds 30 reactions and 3 genes.

1. Glucosyltransferase IV, reversible
   phosphate + Sucrose <-> D-Fructose + D-Glucose 1-phosphate  (cytosol)
   Genes: 890402.8.peg.1614 or 890402.8.peg.1308

2. 3-Deoxy-D-manno-octulosonate synthase
   D-Arabinose + pyruvate -> 3-Deoxy-D-manno-2-octulosonate  (cytosol)

3. 3-deoxy-manno-octulosonate cytidylyltransferase, EC 2.7.7.38
   CTP + 3-Deoxy-D-manno-2-octulosonate -> CMP-3-deoxy-D-manno-octulosonate + Diphosphate  (cytosol)

4. 3-deoxy-D-manno-octulosonic acid transferase
   CMP-3-deoxy-D-manno-octulosonate + KDO-lipid IV(A) <-> CMP + H+ + KDO(2)-lipid IV(A)  (cytosol)

5. Endotoxin Synthesis (lauroyl transferase), EC 2.3.1.241
   Dodecanoyl-ACP (n-C12:0ACP) + KDO(2)-lipid IV(A) -> acyl carrier protein + KDO(2)-lipid IV(A) with laurate  (cytosol)

6. Endotoxin Synthesis (myristoyl transferase), EC 2.3.1.243
   KDO(2)-lipid IV(A) with laurate + Myristoyl-ACP (n-C14:0ACP) -> acyl carrier protein + KDO(2)-lipid (A)  (cytosol)

7. heptosyltransferase I (LPS core synthesis), EC 2.4
   ADP-L-glycero-D-manno-heptose + KDO(2)-lipid (A) -> ADP + H+ + heptosyl-kdo2-lipidA  (cytosol)

8. heptosyltransferase II (LPS core synthesis), EC 2
   ADP-L-glycero-D-manno-heptose + heptosyl-kdo2-lipidA -> ADP + H+ + heptosyl-heptosyl-kdo2-lipidA  (cytosol)

9. LPS heptose kinase I (LPS core synthesis)
   ATP + heptosyl-heptosyl-kdo2-lipidA -> ADP + H+ + phospho-heptosyl-heptosyl-kdo2-lipidA  (cytosol)

10. heptosyltransferase III (LPS core synthesis)
   ADP-L-glycero-D-manno-heptose + phospho-heptosyl-heptosyl-kdo2-lipidA -> ADP + H+ + heptosyl-phospho-heptosyl-heptosyl-kdo2-lipidA  (cytosol)

11. LPS heptose kinase II (LPS core synthesis)
   ATP + heptosyl-phospho-heptosyl-heptosyl-kdo2-lipidA -> ADP + H+ + phospho-heptosyl-phospho-heptosyl-heptosyl-kdo2-lipidA  (cytosol)

12. 3-deoxy-D-manno-octulosonic acid transferase III (LPS core biosynthesis)
   CMP-3-deoxy-D-manno-octulosonate + phospho-heptosyl-phospho-heptosyl-heptosyl-kdo2-lipidA -> CMP + H+ + kdo-phospho-heptosyl-phospho-heptosyl-heptosyl-kdo2-lipidA  (cytosol)

13. rhamnosyltransferase I (LPS core biosynthesis)
   dTDP-L-rhamnose + kdo-phospho-heptosyl-phospho-heptosyl-heptosyl-kdo2-lipidA -> dTDP + H+ + inner core oligosaccharide lipid A (E coli)  (cytosol)

14. glucosyltransferase I (LPS core synthesis)
   inner core oligosaccharide lipid A (E coli) + UDPglucose -> glucosyl-inner core oligosaccharide lipid A + H+ + UDP  (cytosol)

15. galactosyltransferase I (LPS core synthesis)
   glucosyl-inner core oligosaccharide lipid A + UDPglucose -> galactosyl-glucosyl-inner core oligosaccharide lipid A + H+ + UDP  (cytosol)

16. glucosyltransferase II (LPS core synthesis)
   galactosyl-glucosyl-inner core oligosaccharide lipid A + UDPglucose -> glucosyl-galactosyl-glucosyl-inner core oligosaccharide lipid A + H+ + UDP  (cytosol)

17. glucosyltransferase III (LPS core synthesis)
   glucosyl-galactosyl-glucosyl-inner core oligosaccharide lipid A + UDPglucose -> glucosyl-glucosyl-galactosyl-glucosyl-inner core oligosaccharide lipid A + H+ + UDP  (cytosol)

18. heptosyltransferase IV (LPS core synthesis), EC 2.4.1.56
   ADP-L-glycero-D-manno-heptose + glucosyl-glucosyl-galactosyl-glucosyl-inner core oligosaccharide lipid A -> ADP + core oligosaccharide lipid A + H+  (cytosol)

19. 3-deoxy-D-manno-octulosonic acid transferase, EC 2.4.99.12
   CMP-3-deoxy-D-manno-octulosonate + 2,3,23-Tetrakis(beta-hydroxymyristoyl)-D-glucosaminyl-1,6-beta-D-glucosamine 1,4-bisphosphate -> CMP + H+ + KDO-lipid IV(A)  (cytosol)

20. sedoheptulose 7-phosphate isomerase (reversible)
   Sedoheptulose 7-phosphate <-> D-Glycero-D-manno-heptose 7-phosphate  (cytosol)

21. D-glycero-D-manno-heptose 7-phosphate kinase
   ATP + D-Glycero-D-manno-heptose 7-phosphate -> ADP + D-Glycero-D-manno-heptose 1,7-bisphosphate + H+  (cytosol)

22. D-glycero-D-manno-heptose 1,7-bisphosphate phosphatase
   D-Glycero-D-manno-heptose 1,7-bisphosphate + H2O -> D-Glycero-D-manno-heptose 1-phosphate + phosphate  (cytosol)

23. D-glycero-D-manno-hepose 1-phosphate adenyltransferase, EC 2.7.7.70
   ATP + D-Glycero-D-manno-heptose 1-phosphate + H+ -> ADP-D-glycero-D-manno-heptose + Diphosphate  (cytosol)

24. ADP-D-glycero-D-manno-heptose epimerase, EC 5.1.3.20
   ADP-D-glycero-D-manno-heptose -> ADP-L-glycero-D-manno-heptose  (cytosol)

25. dTDP-4-dehydrorhamnose reductase, reversible
   dTDP-4-dehydro-6-deoxy-L-mannose(2-) + H+ + NADPH <-> dTDP-L-rhamnose + NADP+  (cytosol)
   Genes: 890402.8.peg.1541

26. UDP-3-O-acetylglucosamine deacetylase, EC 3.5.1.108
   H2O + UDP-3-O-(3-hydroxytetradecanoyl)-N-acetylglucosamine -> acetate + UDP-3-O-(3-hydroxytetradecanoyl)-D-glucosamine  (cytosol)

27. UDP-3-O-(3-hydroxymyristoyl)glucosamine acyltransferase, EC 2.3.1.191
   (R)-3-Hydroxytetradecanoyl-[acyl-carrier protein] + UDP-3-O-(3-hydroxytetradecanoyl)-D-glucosamine -> acyl carrier protein + H+ + UDP-2,3-bis(3-hydroxytetradecanoyl)glucosamine  (cytosol)

28. Lipid A disaccaride synthase, EC 2.4.1.182
   2,3-Bis(3-hydroxytetradecanoyl)-beta-D-glucosaminyl 1-phosphate + UDP-2,3-bis(3-hydroxytetradecanoyl)glucosamine -> H+ + Lipid A Disaccharide + UDP  (cytosol)

29. Tetraacyldisaccharide 4kinase, EC 2.7.1.130
   ATP + Lipid A Disaccharide -> ADP + H+ + 2,3,23-Tetrakis(beta-hydroxymyristoyl)-D-glucosaminyl-1,6-beta-D-glucosamine 1,4-bisphosphate  (cytosol)

30. UDP-sugar hydrolase, EC 3.6.1.54
   H2O + UDP-2,3-bis(3-hydroxytetradecanoyl)glucosamine -> 2 H+ + 2,3-Bis(3-hydroxytetradecanoyl)-beta-D-glucosaminyl 1-phosphate + UMP  (cytosol)

Genes: 890402.8.peg.1614, 890402.8.peg.1308, 890402.8.peg.1541